De Novo Triacylglycerol Biosynthesis TG(16:0/22:4(7Z,10Z,13Z,16Z)/18:1(11Z)) (SMP0018052, PW018927)

Organism: Homo sapiens
Category: Metabolite Pathway / Metabolic

Description
A triglyceride (TG, triacylglycerol, TAG, or triacylglyceride) is an ester derived from glycerol and three fatty acids. Triglycerides are the main constituents of body fat in humans and other animals, as well as vegetable fat. They are also present in the blood to enable the bidirectional transference of adipose fat and blood glucose from the liver, and are a major component of human skin oils. (Wikipedia) De novo biosynthesis of triglycerides is also known as the phosphatidic acid pathway, and it is mainly associated with the liver and adipose tissue. All membrane-localized enzymes are coloured dark green in the image. First, dihydroxyacetone phosphate (or glycerone phosphate) from glycolysis is used by the cytosolic enzyme glycerol-3-phosphate dehydrogenase [NAD(+)] to synthesize sn-glycerol 3-phosphate. Second, the mitochondrial outer membrane enzyme glycerol-3-phosphate acyltransferase esterifies an acyl-group to the sn-1 position of sn-glycerol 3-phosphate to form 1-acyl-sn-glycerol 3-phosphate (lysophosphatidic acid or LPA). The next three steps are localized to the endoplasmic reticulum membrane. The enzyme 1-acyl-sn-glycerol-3-phosphate acyltransferase converts LPA into phosphatidic acid (1,2-diacyl-sn-glycerol 3-phosphate) by esterifying an acyl-group to the sn-2 position of the glycerol backbone. Next, magnesium-dependent phosphatidate phosphatase catalyzes the conversion of phosphatidic acid into diacylglycerol. Last, the enzyme diacylglycerol O-acyltransferase synthesizes triacylglycerol from diacylglycerol and a fatty acyl-CoA.

Steps
1. NADH + Dihydroxyacetone phosphate + Hydrogen Ion => NAD + Glycerol 3-phosphate; enzyme: Glycerol-3-phosphate dehydrogenase [NAD(+)], cytoplasmic (GPD1)
2. Palmityl-CoA + Glycerol 3-phosphate => Coenzyme A + LPA(16:0/0:0); enzyme: Glycerol-3-phosphate acyltransferase 1, mitochondrial (GPAM)
3. LPA(16:0/0:0) + Adrenoyl-CoA => Coenzyme A + PA(16:0/22:4(7Z,10Z,13Z,16Z)); enzyme: 1-acyl-sn-glycerol-3-phosphate acyltransferase alpha (AGPAT1)
4. PA(16:0/22:4(7Z,10Z,13Z,16Z)) + Water => DG(16:0/22:4(7Z,10Z,13Z,16Z)/0:0) + Phosphate; enzyme: Phosphatidate phosphatase LPIN1 (LPIN1)
5. DG(16:0/22:4(7Z,10Z,13Z,16Z)/0:0) + cis-Vaccenoyl-CoA => Coenzyme A + TG(16:0/22:4(7Z,10Z,13Z,16Z)/18:1(11Z)); enzyme: Diacylglycerol O-acyltransferase 1 (DGAT1)

Linked pathways
Glycolysis via Dihydroxyacetone phosphate

Proteins
Glycerol-3-phosphate acyltransferase 1, mitochondrial (GPAM, Q9HCL2); Glycerol-3-phosphate dehydrogenase [NAD(+)], cytoplasmic (GPD1, P21695); 1-acyl-sn-glycerol-3-phosphate acyltransferase alpha (AGPAT1, Q99943); Diacylglycerol O-acyltransferase 1 (DGAT1, O75907); Phosphatidate phosphatase LPIN1 (LPIN1, Q14693)

Metabolites
Adrenoyl-CoA; Coenzyme A; DG(16:0/22:4(7Z,10Z,13Z,16Z)/0:0); Dihydroxyacetone phosphate; Glycerol 3-phosphate; Hydrogen Ion; LPA(16:0/0:0); NAD; NADH; PA(16:0/22:4(7Z,10Z,13Z,16Z)); Palmityl-CoA; Phosphate; TG(16:0/22:4(7Z,10Z,13Z,16Z)/18:1(11Z)); Water; cis-Vaccenoyl-CoA

References
PMID 18238778, PMID 21873652, PMID 16214399, PMID 8944226, PMID 24549054, PMID 7772607, PMID 14702039, PMID 17974005